Nucleotide sugar metabolism in Escherichia coli KTE202
Subsystem of AGORA2 Escherichia coli KTE202, a genome-scale metabolic model of Escherichia coli KTE202, version 2.01. It holds 6 reactions and 14 genes.

1. GTP:alpha-D-glucose-1-phosphate guanylyltransferase
   D-Glucose 1-phosphate + GTP + H+ => GDP-glucose + Diphosphate  (cytosol)
   Genes: A15E_RS16165 or A15E_RS05305 or WP_000011612.1 or WP_000030749.1

2. CDP-3,6-dideoxy-D-glucose 2-epimerase
   CDP-3,6-dideoxy-D-glucose <=> CDP-3,6-dideoxy-D-mannose  (cytosol)
   Genes: WP_001306792.1 or A15E_RS01115

3. ADP:glucose-1-phosphate adenylyltransferase
   ADP + D-Glucose 1-phosphate + H+ <=> ADP alpha-D-glucoside(2-) + phosphate  (cytosol)
   Genes: WP_001090392.1

4. Glucose-1-Phosphate Thymidylyltransferase, EC 2.7.7.24
   dTTP + D-Glucose 1-phosphate + H+ => dTDP-glucose(2-) + Diphosphate  (cytosol)
   Genes: A15E_RS01100 or WP_000676063.1 or A15E_RS0123955
   MetaNetX MNXR69063

5. DTDPglucose 4, 6-Dehydratase, EC 4.2.1.46
   dTDP-glucose(2-) => dTDP-4-dehydro-6-deoxy-alpha-D-glucose(2-) + H2O  (cytosol)
   Genes: WP_001226594.1 or A15E_RS01105
   MetaNetX MNXR5009

6. ATP:D-ribose-5-phosphate 1-phosphotransferase
   ATP + alpha-D-Ribose 5-phosphate <=> ADP + H+ + D-Ribose 1,5-bisphosphate  (cytosol)
   Genes: WP_000068076.1 or A15E_RS14695

Genes: A15E_RS16165, A15E_RS05305, WP_000011612.1, WP_000030749.1, WP_001306792.1, A15E_RS01115, WP_001090392.1, A15E_RS01100, WP_000676063.1, A15E_RS0123955, WP_000068076.1, A15E_RS14695, WP_001226594.1, A15E_RS01105